Glycolysis / Gluconeogenesis in Actinoplanes sp. (strain ATCC 31044 / CBS 674.73 / SE50/110)
Subsystem of Path2Models BMID000000142393, a genome-scale metabolic model of Actinoplanes sp. (strain ATCC 31044 / CBS 674.73 / SE50/110). It holds 36 reactions and 51 genes.
The model assigns no subsystems; reactions are grouped by the KEGG pathway of their KEGG reaction, so a group may be only a fragment of its pathway. Arrows are two-way because the pipeline did not curate directions.

- D-fructofuranose 1,6-bisphosphate(4-) <=> D-glyceraldehyde 3-phosphate + glycerone phosphate in the intracellular. D-fructose-1,6-bisphosphate D-glyceraldehyde-3-phosphate-lyase (glycerone-phosphate-forming) (EC 4.1.2.13), encoded by ACPL_218.
- H(+) + NADH(2-) + 3-phosphonato-D-glyceroyl phosphate(4-) <=> D-glyceraldehyde 3-phosphate + NAD(+) + phosphate in the intracellular. D-glyceraldehyde-3-phosphate:NAD+ oxidoreductase (phosphorylating) (EC 1.2.1.12, 1.2.1.13, 1.2.1.59), encoded by ACPL_1854 or ACPL_5368.
- glycerone phosphate <=> D-glyceraldehyde 3-phosphate in the intracellular. D-glyceraldehyde-3-phosphate aldose-ketose-isomerase (EC 5.3.1.1), encoded by ACPL_1856.
- H(+) + 3-phosphonato-D-glyceroyl phosphate(4-) + NADPH <=> NADP(+) + D-glyceraldehyde 3-phosphate + phosphate in the intracellular. D-glyceraldehyde-3-phosphate:NADP+ oxidoreductase (phosphorylating) (EC 1.2.1.13, 1.2.1.59), encoded by ACPL_1854 or ACPL_5368.
- H(+) + NADH(2-) + Enzyme N6-(lipoyl)lysine <=> dihydrolipoylprotein + NAD(+) in the intracellular. enzyme N6-(dihydrolipoyl)lysine:NAD+ oxidoreductase (EC 1.8.1.4), encoded by ACPL_1618 or ACPL_2053 or ACPL_7730 or ACPL_1616 or ACPL_7545 or ACPL_7852 or ACPL_7853 or ACPL_1533 or ACPL_1531 or ACPL_193 or ACPL_194 or ACPL_195 or ACPL_3123 or ACPL_3124 or ACPL_4513 or ACPL_4865 or ACPL_4866 or ACPL_4867.
- dihydrolipoylprotein + acetyl-CoA(4-) <=> CoA + [Dihydrolipoyllysine-residue acetyltransferase] S-acetyldihydrolipoyllysine in the intracellular. acetyl-CoA:enzyme N6-(dihydrolipoyl)lysine S-acetyltransferase (EC 2.3.1.12), encoded by ACPL_193 or ACPL_4865 or ACPL_1531 or ACPL_1618 or ACPL_194 or ACPL_195 or ACPL_2053 or ACPL_3123 or ACPL_3124 or ACPL_4513 or ACPL_4866 or ACPL_4867 or ACPL_7730.
- H(+) + [Dihydrolipoyllysine-residue acetyltransferase] S-acetyldihydrolipoyllysine + Thiamine diphosphate <=> 2-Hydroxyethyl-ThPP + Enzyme N6-(lipoyl)lysine in the intracellular. R03270 (EC 1.2.4.1), encoded by ACPL_1531 or ACPL_194 or ACPL_195 or ACPL_3123 or ACPL_3124 or ACPL_4513 or ACPL_4866 or ACPL_4867 or ACPL_1618 or ACPL_193 or ACPL_2053 or ACPL_4865 or ACPL_7730.
- H(+) + H(+) + pyruvate + Thiamine diphosphate <=> CO(2) + 2-Hydroxyethyl-ThPP in the intracellular. pyruvate:thiamin diphosphate acetaldehydetransferase (decarboxylating) (EC 1.2.4.1, 2.2.1.6, 4.1.1.1), encoded by ACPL_1531 or ACPL_194 or ACPL_195 or ACPL_3123 or ACPL_3124 or ACPL_4513 or ACPL_4866 or ACPL_4867 or ACPL_7370 or ACPL_7371 or ACPL_7401 or ACPL_1618 or ACPL_193 or ACPL_2053 or ACPL_4865 or ACPL_7730.
- H(+) + oxaloacetate + GTP <=> CO(2) + GDP(2-) + phosphoenolpyruvate in the intracellular. GTP:oxaloacetate carboxy-lyase (adding GTP;phosphoenolpyruvate-forming) (EC 4.1.1.32), encoded by ACPL_7711 or ACPL_925.
- H(+) + CO(2) + phosphoenolpyruvate + IDP <=> ITP(3-) + oxaloacetate in the intracellular. ITP:oxaloacetate carboxy-lyase (adding ITP; phosphoenolpyruvate-forming) (EC 4.1.1.32, 4.1.1.49), encoded by ACPL_7711 or ACPL_925.
- CO(2) + ADP + phosphoenolpyruvate <=> ATP + oxaloacetate in the intracellular. ATP:oxaloacetate carboxy-lyase (transphosphorylating;phosphoenolpyruvate-forming) (EC 4.1.1.49), encoded by ACPL_7711 or ACPL_925.
- H(+) + CO(2) + reduced ferredoxin + acetyl-CoA(4-) <=> CoA + oxidized ferredoxin + pyruvate in the intracellular. pyruvate:ferredoxin 2-oxidoreductase (CoA-acetylating) (EC 1.2.7.-, 1.2.7.1), encoded by ACPL_1531 or ACPL_1618 or ACPL_193 or ACPL_194 or ACPL_195 or ACPL_2053 or ACPL_3123 or ACPL_3124 or ACPL_4513 or ACPL_4865 or ACPL_4866 or ACPL_4867 or ACPL_7730.
- pyruvate + ATP <=> H(+) + ADP + phosphoenolpyruvate in the intracellular. ATP:pyruvate 2-O-phosphotransferase (EC 2.7.1.40), encoded by ACPL_1815 or ACPL_1365.
- H2O + phosphoenolpyruvate <=> 2-phospho-D-glycerate in the intracellular. 2-phospho-D-glycerate hydro-lyase (phosphoenolpyruvate-forming) (EC 4.2.1.11), encoded by ACPL_8220 or ACPL_933.
- 3-phospho-D-glycerate <=> 2-phospho-D-glycerate in the intracellular. 2-Phospho-D-glycerate 2,3-phosphomutase (EC 5.4.2.1, 5.4.2.4), encoded by ACPL_1385 or ACPL_1422 or ACPL_1545 or ACPL_2939 or ACPL_7881.
- H(+) + NADH(2-) + pyruvate <=> (S)-lactate + NAD(+) in the intracellular. (S)-Lactate:NAD+ oxidoreductase (EC 1.1.1.27), encoded by ACPL_6088.
- H(+) + D-fructofuranose 1,6-bisphosphate(4-) + ADP <=> ATP + beta-D-fructofuranose 6-phosphate(2-) in the intracellular. ATP:D-fructose-6-phosphate 1-phosphotransferase (EC 2.7.1.11), encoded by ACPL_1686 or ACPL_7704.
- H2O + D-fructofuranose 1,6-bisphosphate(4-) <=> beta-D-fructofuranose 6-phosphate(2-) + phosphate in the intracellular. D-Fructose-1,6-bisphosphate 1-phosphohydrolase (EC 3.1.3.11), encoded by ACPL_7704 or ACPL_1686.
- beta-D-fructofuranose 6-phosphate(2-) <=> alpha-D-glucose 6-phosphate(2-) in the intracellular. alpha-D-Glucose 6-phosphate ketol-isomerase (EC 5.3.1.9), encoded by ACPL_2978.
- alpha-D-glucose 6-phosphate(2-) <=> alpha-D-glucose 1-phosphate(2-) in the intracellular. alpha-D-Glucose 1-phosphate 1,6-phosphomutase (EC 5.4.2.10, 5.4.2.2, 5.4.2.5, 5.4.2.6, 5.4.2.8), encoded by ACPL_2870.
- alpha-D-glucose 6-phosphate(2-) <=> beta-D-glucose 6-phosphate(2-) in the intracellular. alpha-D-Glucose 6-phosphate ketol-isomerase (EC 5.1.3.15, 5.3.1.9), encoded by ACPL_2978.
- beta-D-fructofuranose 6-phosphate(2-) <=> beta-D-glucose 6-phosphate(2-) in the intracellular. D-glucose-6-phosphate aldose-ketose-isomerase (EC 5.3.1.9), encoded by ACPL_2978.
- H(+) + beta-D-glucose 6-phosphate(2-) + ADP <=> beta-D-glucose + ATP in the intracellular. ATP:beta-D-glucose 6-phosphotransferase (EC 2.7.1.1, 2.7.1.2), encoded by ACPL_1674 or ACPL_7998 or ACPL_5326 or ACPL_7040.
- beta-D-glucose <=> alpha-D-glucose in the intracellular. D-glucose 1-epimerase (EC 5.1.3.3), encoded by ACPL_4936.
- H(+) + alpha-D-glucose 6-phosphate(2-) + ADP <=> ATP + alpha-D-glucose in the intracellular. ATP:alpha-D-glucose 6-phosphotransferase (EC 2.7.1.1, 2.7.1.2), encoded by ACPL_1674 or ACPL_7998 or ACPL_5326 or ACPL_7040.
- an oligophosphate + alpha-D-glucose <=> an oligophosphate + alpha-D-glucose 6-phosphate(2-) in the intracellular. Polyphosphate:D-glucose 6-phosphotransferase (EC 2.7.1.63), encoded by ACPL_5326 or ACPL_7040 or ACPL_1674 or ACPL_7998.
- beta-D-glucose + an oligophosphate <=> an oligophosphate + beta-D-glucose 6-phosphate(2-) in the intracellular. Polyphosphate:D-glucose 6-phosphotransferase (EC 2.7.1.63), encoded by ACPL_5326 or ACPL_7040 or ACPL_1674 or ACPL_7998.
- H2O + arbutin 6-phosphate <=> hydroquinone + beta-D-glucose 6-phosphate(2-) in the intracellular. Arbutin 6-phosphate glucohydrolase (EC 3.2.1.86), encoded by ACPL_2155 or ACPL_5403.
- H2O + salicin-6-phosphate <=> salicyl alcohol + beta-D-glucose 6-phosphate(2-) in the intracellular. Salicin 6-phosphate glucohydrolase (EC 3.2.1.86), encoded by ACPL_2155 or ACPL_5403.
- H(+) + AMP + beta-D-glucose 6-phosphate(2-) <=> beta-D-glucose + ADP in the intracellular. ADP:D-glucose 6-phosphotransferase (EC 2.7.1.147), encoded by ACPL_1674 or ACPL_5326 or ACPL_7040 or ACPL_7998.
- H2O + alpha-D-glucose 6-phosphate(2-) <=> phosphate + alpha-D-glucose in the intracellular. alpha-D-Glucose 6-phosphate phosphohydrolase (EC 3.1.3.9), encoded by ACPL_1674 or ACPL_5326 or ACPL_7040 or ACPL_7998.
- H(+) + AMP + alpha-D-glucose 6-phosphate(2-) <=> ADP + alpha-D-glucose in the intracellular. ADP:D-glucose 6-phosphotransferase (EC 2.7.1.147), encoded by ACPL_1674 or ACPL_5326 or ACPL_7040 or ACPL_7998.
- H(+) + AMP + D-fructofuranose 1,6-bisphosphate(4-) <=> ADP + beta-D-fructofuranose 6-phosphate(2-) in the intracellular. ADP:D-fructose-6-phosphate 1-phosphotransferase (EC 2.7.1.146), encoded by ACPL_1686 or ACPL_7704.
- 3-phosphonato-D-glyceroyl phosphate(4-) + ADP <=> 3-phospho-D-glycerate + ATP in the intracellular. ATP:3-phospho-D-glycerate 1-phosphotransferase (EC 2.7.2.3), encoded by ACPL_1855.
- diphosphate(3-) + AMP + acetyl-CoA(4-) <=> CoA + acetate + ATP in the intracellular. Acetate:CoA ligase (AMP-forming) (EC 6.2.1.1), encoded by ACPL_473 or ACPL_7032.
- CoA + acetate + ATP <=> acetyl-CoA(4-) + ADP + phosphate in the intracellular. Acetate:CoA ligase (ADP-forming) (EC 6.2.1.13), encoded by ACPL_473 or ACPL_7032.

Genes: ACPL_218, ACPL_1531, ACPL_194, ACPL_195, ACPL_3123, ACPL_3124, ACPL_4513, ACPL_4866, ACPL_4867, ACPL_7370, ACPL_7371, ACPL_7401, ACPL_1618, ACPL_193, ACPL_2053, ACPL_4865, ACPL_7730, ACPL_1815, ACPL_1365, ACPL_8220, ACPL_933, ACPL_1385, ACPL_1422, ACPL_1545, ACPL_2939, ACPL_7881, ACPL_1854, ACPL_5368, ACPL_1856, ACPL_1686, ACPL_7704, ACPL_2978, ACPL_2870, ACPL_1674, ACPL_7998, ACPL_5326, ACPL_7040, ACPL_4936, ACPL_1616, ACPL_7545, ACPL_7852, ACPL_7853, ACPL_1533, ACPL_1855, ACPL_2155, ACPL_5403, ACPL_7711, ACPL_925, ACPL_473, ACPL_7032, ACPL_6088